AGORA2 Salmonella enterica subsp enterica serovar Javiana str CFSAN001992: Glycerophospholipid metabolism (part 2 of 2)
Organism: Salmonella enterica subsp enterica serovar Javiana str CFSAN001992
204 reactions and 64 genes.

reaction | equation | compartment | EC | gene rule | PMID
isotetradecanoyl-glycerol-3-phosphate O-acyltransferase | Glycerol 3-phosphate + H+ + fa1coa,Iso-C14:0 CoA Isotetradecanoyl-CoA => 1-isotetradecanoyl-sn-glycerol 3-phosphate (12-methyl-tridecanoyl, iso-C14) + CoA | cytosol | 2.3.1.15 | (SEEJ0720_RS44005 or WP_001272785.1) or (SEEJ0720_RS35380 and SEEJ0720_RS31600) | -
isotetradecanoyl-1-acylglycerol-3-phosphate O-acyltransferase | 1-isotetradecanoyl-sn-glycerol 3-phosphate (12-methyl-tridecanoyl, iso-C14) + fa1coa,Iso-C14:0 CoA Isotetradecanoyl-CoA => CoA + H+ + 1,2-diisotetradecanoyl-sn-glycerol 3-phosphate (12-methyl-tridecanoyl, iso-C14) | cytosol | 2.3.1.51 | SEEJ0720_RS31765 | -
isotetradecanoyl-phosphatidate cytidylyltransferase | CTP + H+ + 1,2-diisotetradecanoyl-sn-glycerol 3-phosphate (12-methyl-tridecanoyl, iso-C14) => CDP-1,2-diisotetradecanoylglycerol (12-methyl-tridecanoyl, iso-C14) + Diphosphate | cytosol | 2.7.7.41 | WP_000922422.1 or SEEJ0720_RS26050 | -
isotetradecanoyl-CDPdiacylglycerolsn-glycerol-3-phosphate 3-phosphatidyltransferase | CDP-1,2-diisotetradecanoylglycerol (12-methyl-tridecanoyl, iso-C14) + Glycerol 3-phosphate => CMP + H+ + Phosphatidylglycerophosphate (12-methyltridecanoyl, iso-C14) | cytosol | 2.7.8.5 | SEEJ0720_RS38175 or WP_001160192.1 | -
isotetradecanoyl-Phosphatidylglycerophosphate phosphohydrolase | H2O + Phosphatidylglycerophosphate (12-methyltridecanoyl, iso-C14) => Phosphatidylglycerol (12-methyltridecanoyl, iso-C14) + phosphate | cytosol | 3.1.3.27 | (WP_000154063.1 or SEEJ0720_RS45410) or (WP_000948651.1 or SEEJ0720_RS36080) | -
isotetradecanoyl-CDPdiacylglycerol-serine O-phosphatidyltransferase | CDP-1,2-diisotetradecanoylglycerol (12-methyl-tridecanoyl, iso-C14) + L-serine => CMP + H+ + Phosphatidylserine (12-methyl-tridecanoyl, iso-C14) | cytosol | 2.7.8.8 | SEEJ0720_RS35905 | -
isotetradecanoyl-phosphatidylserine decarboxylase | H+ + Phosphatidylserine (12-methyl-tridecanoyl, iso-C14) => CO2 + Phosphatidylethanolamine (12-methyl-tridecanoyl, iso-C14) | cytosol | 4.1.1.65 | SEEJ0720_RS38945 | -
isopentadecanoyl-glycerol-3-phosphate O-acyltransferase | Glycerol 3-phosphate + H+ + fa3coa,Iso-C15:0 CoA Isopentadecanoyl-CoA => 1-isopentadecanoyl-sn-glycerol 3-phosphate (13-methyl-tetradecanoyl, iso-C15) + CoA | cytosol | 2.3.1.15 | (SEEJ0720_RS44005 or WP_001272785.1) or (SEEJ0720_RS35380 and SEEJ0720_RS31600) | -
isopentadecanoyl-1-acylglycerol-3-phosphate O-acyltransferase | 1-isopentadecanoyl-sn-glycerol 3-phosphate (13-methyl-tetradecanoyl, iso-C15) + fa3coa,Iso-C15:0 CoA Isopentadecanoyl-CoA => CoA + H+ + 1,2-diisopentadecanoyl-sn-glycerol 3-phosphate (13-methyl-tetradecanoyl, iso-C15) | cytosol | 2.3.1.51 | SEEJ0720_RS31765 | -
isopentadecanoyl-phosphatidate cytidylyltransferase | CTP + H+ + 1,2-diisopentadecanoyl-sn-glycerol 3-phosphate (13-methyl-tetradecanoyl, iso-C15) => CDP-1,2-diisopentadecanoylglycerol (13-methyl-tetradecanoyl, iso-C15) + Diphosphate | cytosol | 2.7.7.41 | SEEJ0720_RS26050 or WP_000922422.1 | -
isopentadecanoyl-CDPdiacylglycerolsn-glycerol-3-phosphate 3-phosphatidyltransferase | CDP-1,2-diisopentadecanoylglycerol (13-methyl-tetradecanoyl, iso-C15) + Glycerol 3-phosphate => CMP + H+ + Phosphatidylglycerophosphate (13-methyltetradecanoyl, iso-C15) | cytosol | 2.7.8.5 | WP_001160192.1 or SEEJ0720_RS38175 | -
isopentadecanoyl-Phosphatidylglycerophosphate phosphohydrolase | H2O + Phosphatidylglycerophosphate (13-methyltetradecanoyl, iso-C15) => Phosphatidylglycerol (13-methyltetradecanoyl, iso-C15) + phosphate | cytosol | 3.1.3.27 | (SEEJ0720_RS45410 or WP_000154063.1) or (SEEJ0720_RS36080 or WP_000948651.1) | -
isopentadecanoyl-CDPdiacylglycerol-serine O-phosphatidyltransferase | CDP-1,2-diisopentadecanoylglycerol (13-methyl-tetradecanoyl, iso-C15) + L-serine => CMP + H+ + Phosphatidylserine (13-methyl-tetradecanoyl, iso-C15) | cytosol | 2.7.8.8 | SEEJ0720_RS35905 | -
isopentadecanoyl-phosphatidylserine decarboxylase | H+ + Phosphatidylserine (13-methyl-tetradecanoyl, iso-C15) => CO2 + Phosphatidylethanolamine (13-methyl-tetradecanoyl, iso-C15) | cytosol | 4.1.1.65 | SEEJ0720_RS38945 | -
isohexadecanoyl-glycerol-3-phosphate O-acyltransferase | Glycerol 3-phosphate + H+ + fa6coa,Iso-C16:0 CoA Isohexadecanoyl-CoA => 1-isohexadecanoyl-sn-glycerol 3-phosphate (14-methyl-pentadecanoyl, iso-C16) + CoA | cytosol | 2.3.1.15 | (WP_001272785.1 or SEEJ0720_RS44005) or (SEEJ0720_RS35380 and SEEJ0720_RS31600) | -
isohexadecanoyl-1-acylglycerol-3-phosphate O-acyltransferase | 1-isohexadecanoyl-sn-glycerol 3-phosphate (14-methyl-pentadecanoyl, iso-C16) + fa6coa,Iso-C16:0 CoA Isohexadecanoyl-CoA => CoA + H+ + 1,2-diisohexadecanoyl-sn-glycerol 3-phosphate (14-methyl-pentadecanoyl, iso-C16) | cytosol | 2.3.1.51 | SEEJ0720_RS31765 | -
isohexadecanoyl-phosphatidate cytidylyltransferase | CTP + H+ + 1,2-diisohexadecanoyl-sn-glycerol 3-phosphate (14-methyl-pentadecanoyl, iso-C16) => CDP-1,2-diisohexadecanoylglycerol (14-methyl-pentadecanoyl, iso-C16) + Diphosphate | cytosol | 2.7.7.41 | SEEJ0720_RS26050 or WP_000922422.1 | -
isohexadecanoyl-CDPdiacylglycerolsn-glycerol-3-phosphate 3-phosphatidyltransferase | CDP-1,2-diisohexadecanoylglycerol (14-methyl-pentadecanoyl, iso-C16) + Glycerol 3-phosphate => CMP + H+ + Phosphatidylglycerophosphate (14-methylpentadecanoyl, iso-C16) | cytosol | 2.7.8.5 | SEEJ0720_RS38175 or WP_001160192.1 | -
isohexadecanoyl-Phosphatidylglycerophosphate phosphohydrolase | H2O + Phosphatidylglycerophosphate (14-methylpentadecanoyl, iso-C16) => Phosphatidylglycerol (14-methylpentadecanoyl, iso-C16) + phosphate | cytosol | 3.1.3.27 | (SEEJ0720_RS45410 or WP_000154063.1) or (SEEJ0720_RS36080 or WP_000948651.1) | -
isohexadecanoyl-CDPdiacylglycerol-serine O-phosphatidyltransferase | CDP-1,2-diisohexadecanoylglycerol (14-methyl-pentadecanoyl, iso-C16) + L-serine => CMP + H+ + Phosphatidylserine (14-methyl-pentadecanoyl, iso-C16) | cytosol | 2.7.8.8 | SEEJ0720_RS35905 | -
isohexadecanoyl-phosphatidylserine decarboxylase | H+ + Phosphatidylserine (14-methyl-pentadecanoyl, iso-C16) => CO2 + Phosphatidylethanolamine (14-methyl-pentadecanoyl, iso-C16) | cytosol | 4.1.1.65 | SEEJ0720_RS38945 | -
isoheptadecanoyl-glycerol-3-phosphate O-acyltransferase | Glycerol 3-phosphate + fa11coa, Iso-C17:0 CoA Isoheptadecanoyl-CoA => 1-isoheptadecanoyl-sn-glycerol 3-phosphate (15-methyl-hexadecanoyl, iso-C17) + CoA | cytosol | 2.3.1.15 | (WP_001272785.1 or SEEJ0720_RS44005) or (SEEJ0720_RS31600 and SEEJ0720_RS35380) | -
isoheptadecanoyl-1-acylglycerol-3-phosphate O-acyltransferase | 1-isoheptadecanoyl-sn-glycerol 3-phosphate (15-methyl-hexadecanoyl, iso-C17) + fa11coa, Iso-C17:0 CoA Isoheptadecanoyl-CoA => CoA + 1,2-diisoheptadecanoyl-sn-glycerol 3-phosphate (15-methyl-hexadecanoyl, iso-C17) | cytosol | 2.3.1.51 | SEEJ0720_RS31765 | -
isoheptadecanoyl-phosphatidate cytidylyltransferase | CTP + H+ + 1,2-diisoheptadecanoyl-sn-glycerol 3-phosphate (15-methyl-hexadecanoyl, iso-C17) => CDP-1,2-diisoheptadecanoylglycerol (15-methyl-hexadecanoyl, iso-C17) + Diphosphate | cytosol | 2.7.7.41 | SEEJ0720_RS26050 or WP_000922422.1 | -
isoheptadecanoyl-CDPdiacylglycerolsn-glycerol-3-phosphate 3-phosphatidyltransferase | CDP-1,2-diisoheptadecanoylglycerol (15-methyl-hexadecanoyl, iso-C17) + Glycerol 3-phosphate => CMP + H+ + Phosphatidylglycerophosphate (15-methyl-hexadecanoyl, iso-C17) | cytosol | 2.7.8.5 | WP_001160192.1 or SEEJ0720_RS38175 | -
isoheptadecanoyl-Phosphatidylglycerophosphate phosphohydrolase | H2O + Phosphatidylglycerophosphate (15-methyl-hexadecanoyl, iso-C17) => Phosphatidylglycerol (15-methyl-hexadecanoyl, iso-C17) + phosphate | cytosol | 3.1.3.27 | (WP_000154063.1 or SEEJ0720_RS45410) or (SEEJ0720_RS36080 or WP_000948651.1) | -
isoheptadecanoyl-CDPdiacylglycerol-serine O-phosphatidyltransferase | CDP-1,2-diisoheptadecanoylglycerol (15-methyl-hexadecanoyl, iso-C17) + L-serine => CMP + H+ + Phosphatidylserine (15-methyl-hexadecanoyl, iso-C17) | cytosol | 2.7.8.8 | SEEJ0720_RS35905 | -
isoheptadecanoyl-phosphatidylserine decarboxylase | H+ + Phosphatidylserine (15-methyl-hexadecanoyl, iso-C17) => CO2 + Phosphatidylethanolamine (15-methyl-hexadecanoyl, iso-C17) | cytosol | 4.1.1.65 | SEEJ0720_RS38945 | -
Glycerol-3-Phosphate Dehydrogenase (NAD) | Glycerol 3-phosphate + NAD+ <=> Dihydroxyacetone phosphate + H+ + NADH | cytosol | 1.1.1.94 | SEEJ0720_RS44930 or SEEJ0720_RS44930 | -
Alkaline Phosphatase | Dihydroxyacetone phosphate + H2O => glycerone + phosphate | cytosol | 3.1.3.1 | WP_000217907.1 or WP_000985571.1 | -
Acyl-CoA:glycerone-phosphate O-acyltransferase | Acyl coenzyme A + Dihydroxyacetone phosphate <=> 1-acylglycerone 3-phosphate(2-) + CoA + H+ | cytosol | - | SEEJ0720_RS43855 or WP_001122767.1 | -
glycerol-3-phosphate dehydrogenase (NADP) | Glycerol 3-phosphate + NADP+ => Dihydroxyacetone phosphate + H+ + NADPH | cytosol | 1.1.1.94 | SEEJ0720_RS44930 or SEEJ0720_RS44930 | -
glycerol-3-phosphate dehydrogenase (ubiquinone-8) | Glycerol 3-phosphate + Ubiquinone-8 => Dihydroxyacetone phosphate + Ubiquinol-8 | cytosol | 1.1.99.5 | WP_000448178.1 | -
glycerol-3-phosphate dehydrogenase (menaquinone-8) | Glycerol 3-phosphate + Menaquinone 8 => Dihydroxyacetone phosphate + Menaquinol 8 | cytosol | 1.1.99.5 | SEEJ0720_RS36535 or ((SEEJ0720_RS26735 or WP_000667152.1) and SEEJ0720_RS26740) | -
glycerol-3-phosphate dehydrogenase (demethylmenaquinone-8) | 2-Demethylmenaquinone 8 + Glycerol 3-phosphate => 2-Demethylmenaquinol 8 + Dihydroxyacetone phosphate | cytosol | 1.1.99.5 | SEEJ0720_RS36535 or ((SEEJ0720_RS26735 or WP_000667152.1) and SEEJ0720_RS26740) | -
glycerol 3 phosphate dehydrogenase FAD irreversible | FAD + Glycerol 3-phosphate => Dihydroxyacetone phosphate + FADH2 | cytosol | - | (WP_000667152.1 or SEEJ0720_RS26735) or SEEJ0720_RS36535 or SEEJ0720_RS26740 or WP_000448178.1 | -
Phosphatidylserine syntase (n-C14:0) | CDP-1,2-ditetradecanoylglycerol + L-serine => CMP + H+ + phosphatidylserine (ditetradecanoyl, n-C14:0) | cytosol | 2.7.8.8 | SEEJ0720_RS35905 | -
Phosphatidylserine decarboxylase (n-C14:0) | H+ + phosphatidylserine (ditetradecanoyl, n-C14:0) => CO2 + phosphatidylethanolamine (ditetradecanoyl, n-C14:0) | cytosol | 4.1.1.65 | SEEJ0720_RS38945 | -
N-Acyl-L-amino-acid amidohydrolase | N-Acyl-L-amino acid + H2O <=> R total + H+ + L-2-Amino acid | cytosol | - | WP_001528672.1 | -
CDP-choline:1-alkyl-2-acetylglycerol cholinephosphotransferase | 1-Alkyl-2-acetyl-sn-glycerol + CDPcholine <=> 2-Acetyl-1-alkyl-sn-glycero-3-phosphocholine + CMP + H+ | cytosol | - | WP_000052221.1 | -
diacylglycerol kinase (n-C12:0) | 1,2-Diacyl-sn-glycerol (didodecanoyl, n-C12:0) + ATP => ADP + H+ + 1,2-didodecanoyl-sn-glycerol 3-phosphate | cytosol | 2.7.1.107 | SEEJ0720_RS44010 or WP_000002900.1 | -
diacylglycerol kinase (n-C14:0) | 1,2-Diacyl-sn-glycerol (ditetradecanoyl, n-C14:0) + ATP => ADP + H+ + 1,2-ditetradecanoyl-sn-glycerol 3-phosphate | cytosol | 2.7.1.107 | WP_000002900.1 or SEEJ0720_RS44010 | -
diacylglycerol kinase (n-C14:1) | 1,2-Diacyl-sn-glycerol (ditetradec-7-enoyl, n-C14:1) + ATP => ADP + H+ + 1,2-ditetradec-7-enoyl-sn-glycerol 3-phosphate | cytosol | 2.7.1.107 | SEEJ0720_RS44010 or WP_000002900.1 | -
diacylglycerol kinase (n-C16:0) | 1,2-Diacyl-sn-glycerol (dihexadecanoyl, n-C16:0) + ATP => ADP + H+ + 1,2-dihexadecanoyl-sn-glycerol 3-phosphate | cytosol | 2.7.1.107 | WP_000002900.1 or SEEJ0720_RS44010 | -
diacylglycerol kinase (n-C16:1) | 1,2-Diacyl-sn-glycerol (dihexadec-9-enoyl, n-C16:1) + ATP => ADP + H+ + 1,2-dihexadec-9-enoyl-sn-glycerol 3-phosphate | cytosol | 2.7.1.107 | SEEJ0720_RS44010 or WP_000002900.1 | -
diacylglycerol kinase (n-C18:0) | 1,2-Diacyl-sn-glycerol (dioctadecanoyl, n-C18:0) + ATP => ADP + H+ + 1,2-dioctadecanoyl-sn-glycerol 3-phosphate | cytosol | 2.7.1.107 | SEEJ0720_RS44010 or WP_000002900.1 | -
diacylglycerol kinase (n-C18:1) | 1,2-Diacyl-sn-glycerol (dioctadec-11-enoyl, n-C18:1) + ATP => ADP + H+ + 1,2-dioctadec-11-enoyl-sn-glycerol 3-phosphate | cytosol | 2.7.1.107 | SEEJ0720_RS44010 or WP_000002900.1 | -
Ethanolamine-Phosphate Cytidylyltransferase | (2-Aminoethyl)phosphonate + CTP + H+ => CMP-2-aminoethylphosphonate + Diphosphate | cytosol | 2.7.7.14 | SEEJ0720_RS32165 | -
Glycerophosphodiester Phosphodiesterase (Glycerophosphocholine) | sn-Glycero-3-phosphocholine + H2O => Choline + Glycerol 3-phosphate + H+ | cytosol | 3.1.4.2, 3.1.4.46 | (SEEJ0720_RS36645 or WP_000073548.1 or WP_000858946.1) or SEEJ0720_RS26750 | -
Choline dehydrogenase (NADP) | Choline + NADP+ <=> betaine aldehyde + H+ + NADPH | cytosol | - | SEEJ0720_RS39520 or SEEJ0720_RS40180 or WP_000152559.1 or WP_000864935.1 or SEEJ0720_RS43310 or SEEJ0720_RS46235 | -
Phosphatidylcholine:Sterol O-Acyltransferase | cholesterol + Phosphatidylcholine => lysophosphatidylcholine + cholesterol ester | cytosol | 2.3.1.43 | WP_000118934.1 or SEEJ0720_RS35700 | -
Lysolecithin 2,3-acylmutase | 2-Acyl-Sn-Glycero-3-Phosphocholine <=> lysophosphatidylcholine | cytosol | - | SEEJ0720_RS28035 or WP_000071171.1 | -
anteisoheptadecanoyl-Diacylglycerol kinase | 1,2-Dianteisoheptadecanoyl-sn-glycerol + ATP => ADP + H+ + 1,2-dianteisoheptadecanoyl-sn-glycerol 3-phosphate (14-methyl-hexadecanoyl, anteiso-C17) | cytosol | 2.7.1.107 | WP_000002900.1 or SEEJ0720_RS44010 | -
anteisopentadecanoyl-Diacylglycerol kinase | 1,2-Dianteisopentadecanoyl-sn-glycerol + ATP => ADP + H+ + 1,2-dianteisopentadecanoyl-sn-glycerol 3-phosphate (12-methyl-tetradecanoyl, anteiso-C15) | cytosol | 2.7.1.107 | WP_000002900.1 or SEEJ0720_RS44010 | -
isoheptadecanoyl-Diacylglycerol kinase | 1,2-Diisoheptadecanoyl-sn-glycerol + ATP => ADP + H+ + 1,2-diisoheptadecanoyl-sn-glycerol 3-phosphate (15-methyl-hexadecanoyl, iso-C17) | cytosol | 2.7.1.107 | WP_000002900.1 or SEEJ0720_RS44010 | -
isohexadecanoyl-Diacylglycerol kinase | 1,2-Diisohexadecanoyl-sn-glycerol + ATP => ADP + H+ + 1,2-diisohexadecanoyl-sn-glycerol 3-phosphate (14-methyl-pentadecanoyl, iso-C16) | cytosol | 2.7.1.107 | WP_000002900.1 or SEEJ0720_RS44010 | -
isopentadecanoyl-Diacylglycerol kinase | 1,2-Diisopentadecanoyl-sn-glycerol + ATP => ADP + H+ + 1,2-diisopentadecanoyl-sn-glycerol 3-phosphate (13-methyl-tetradecanoyl, iso-C15) | cytosol | 2.7.1.107 | SEEJ0720_RS44010 or WP_000002900.1 | -
isotetradecanoyl-Diacylglycerol kinase | 1,2-Diisotetradecanoyl-sn-glycerol + ATP => ADP + H+ + 1,2-diisotetradecanoyl-sn-glycerol 3-phosphate (12-methyl-tridecanoyl, iso-C14) | cytosol | 2.7.1.107 | WP_000002900.1 or SEEJ0720_RS44010 | -
Lysophospholipase L1 (2-acylglycerophosphoethanolamine, n-C12:0) | 1-Acyl-sn-glycero-3-phosphoethanolamine (n-C12:0) + H2O => laurate + sn-Glycero-3-phosphoethanolamine + H+ | cytosol | 3.1.1.5 | WP_000487685.1 or SEEJ0720_RS37455 | -
Glycerophosphodiester phosphodiesterase (Glycerophosphoethanolamine) | sn-Glycero-3-phosphoethanolamine + H2O => Ethanolamine + Glycerol 3-phosphate + H+ | cytosol | 3.1.4.46 | (WP_000073548.1 or SEEJ0720_RS36645 or WP_000858946.1) or SEEJ0720_RS26750 | -
Lysophospholipase L1 (2-acylglycerophosphoethanolamine, n-C14:0) | 1-Acyl-sn-glycero-3-phosphoethanolamine (n-C14:0) + H2O => sn-Glycero-3-phosphoethanolamine + H+ + tetradecanoate (n-C14:0) | cytosol | 3.1.1.5 | WP_000487685.1 or SEEJ0720_RS37455 | -
Lysophospholipase L1 (2-acylglycerophosphoethanolamine, n-C14:1) | 1-Acyl-sn-glycero-3-phosphoethanolamine (n-C14:1) + H2O => sn-Glycero-3-phosphoethanolamine + H+ + tetradecenoate (n-C14:1) | cytosol | 3.1.1.5 | WP_000487685.1 or SEEJ0720_RS37455 | -
Lysophospholipase L1 (2-acylglycerophosphoethanolamine, n-C16:0) | 1-Acyl-sn-glycero-3-phosphoethanolamine (n-C16:0) + H2O => sn-Glycero-3-phosphoethanolamine + H+ + Hexadecanoate (n-C16:0) | cytosol | 3.1.1.5 | SEEJ0720_RS37455 or WP_000487685.1 | -
Lysophospholipase L1 (2-acylglycerophosphoethanolamine, n-C16:1) | 1-Acyl-sn-glycero-3-phosphoethanolamine (n-C16:1) + H2O => sn-Glycero-3-phosphoethanolamine + H+ + Hexadecenoate (n-C16:1) | cytosol | 3.1.1.5 | WP_000487685.1 or SEEJ0720_RS37455 | -
Lysophospholipase L1 (2-acylglycerophosphoethanolamine, n-C18:0) | 1-Acyl-sn-glycero-3-phosphoethanolamine (n-C18:0) + H2O => sn-Glycero-3-phosphoethanolamine + H+ + octadecanoate (n-C18:0) | cytosol | 3.1.1.5 | WP_000487685.1 or SEEJ0720_RS37455 | -
Lysophospholipase L1 (2-acylglycerophosphoethanolamine, n-C18:1) | 1-Acyl-sn-glycero-3-phosphoethanolamine (n-C18:1) + H2O => sn-Glycero-3-phosphoethanolamine + H+ + octadecenoate (n-C18:1) | cytosol | 3.1.1.5 | SEEJ0720_RS37455 or WP_000487685.1 | -
Lysophospholipase L1 (2-acylglycerophosphoglycerol, n-C12:0) | 1-Acyl-sn-glycero-3-phosphoglycerol (n-C12:0) + H2O => laurate + Glycerophosphoglycerol + H+ | cytosol | 3.1.1.5 | WP_000487685.1 or SEEJ0720_RS37455 | -
Glycerophosphodiester phosphodiesterase (Glycerophosphoglycerol) | Glycerophosphoglycerol + H2O => Glycerol 3-phosphate + Glycerol + H+ | cytosol | 3.1.4.46 | (WP_000073548.1 or SEEJ0720_RS36645 or WP_000858946.1) or SEEJ0720_RS26750 | -
Lysophospholipase L1 (2-acylglycerophosphoglycerol, n-C14:0) | 1-Acyl-sn-glycero-3-phosphoglycerol (n-C14:0) + H2O => Glycerophosphoglycerol + H+ + tetradecanoate (n-C14:0) | cytosol | 3.1.1.5 | WP_000487685.1 or SEEJ0720_RS37455 | -
Lysophospholipase L1 (2-acylglycerophosphoglycerol, n-C14:1) | 1-Acyl-sn-glycero-3-phosphoglycerol (n-C14:1) + H2O => Glycerophosphoglycerol + H+ + tetradecenoate (n-C14:1) | cytosol | 3.1.1.5 | SEEJ0720_RS37455 or WP_000487685.1 | -
Lysophospholipase L1 (2-acylglycerophosphoglycerol, n-C16:0) | 1-Acyl-sn-glycero-3-phosphoglycerol (n-C16:0) + H2O => Glycerophosphoglycerol + H+ + Hexadecanoate (n-C16:0) | cytosol | 3.1.1.5 | SEEJ0720_RS37455 or WP_000487685.1 | -
Lysophospholipase L1 (2-acylglycerophosphoglycerol, n-C16:1) | 1-Acyl-sn-glycero-3-phosphoglycerol (n-C16:1) + H2O => Glycerophosphoglycerol + H+ + Hexadecenoate (n-C16:1) | cytosol | 3.1.1.5 | SEEJ0720_RS37455 or WP_000487685.1 | -
Lysophospholipase L1 (2-acylglycerophosphoglycerol, n-C18:0) | 1-Acyl-sn-glycero-3-phosphoglycerol (n-C18:0) + H2O => Glycerophosphoglycerol + H+ + octadecanoate (n-C18:0) | cytosol | 3.1.1.5 | SEEJ0720_RS37455 or WP_000487685.1 | -
Lysophospholipase L1 (2-acylglycerophosphoglycerol, n-C18:1) | 1-Acyl-sn-glycero-3-phosphoglycerol (n-C18:1) + H2O => Glycerophosphoglycerol + H+ + octadecenoate (n-C18:1) | cytosol | 3.1.1.5 | WP_000487685.1 or SEEJ0720_RS37455 | -
Lysophospholipase L2 (2-acylglycerophosphotidate, n-C12:0) | 2-dodecanoyl-sn-glycerol 3-phosphate + H2O => laurate + Glycerol 3-phosphate + 2 H+ | cytosol | 3.1.1.5 | WP_000487685.1 or SEEJ0720_RS37455 | -
Lysophospholipase L2 (2-acylglycerophosphotidate, n-C14:0) | 2-tetradecanoyl-sn-glycerol 3-phosphate + H2O => Glycerol 3-phosphate + 2 H+ + tetradecanoate (n-C14:0) | cytosol | 3.1.1.5 | SEEJ0720_RS37455 or WP_000487685.1 | -
Lysophospholipase L2 (2-acylglycerophosphotidate, n-C14:1) | 2-tetradec-7-enoyl-sn-glycerol 3-phosphate + H2O => Glycerol 3-phosphate + 2 H+ + tetradecenoate (n-C14:1) | cytosol | 3.1.1.5 | WP_000487685.1 or SEEJ0720_RS37455 | -
Lysophospholipase L2 (2-acylglycerophosphotidate, n-C16:0) | 2-hexadecanoyl-sn-glycerol 3-phosphate + H2O => Glycerol 3-phosphate + 2 H+ + Hexadecanoate (n-C16:0) | cytosol | 3.1.1.5 | WP_000487685.1 or SEEJ0720_RS37455 | -
Lysophospholipase L2 (2-acylglycerophosphotidate, n-C16:1) | 2-hexadec-9-enoyl-sn-glycerol 3-phosphate + H2O => Glycerol 3-phosphate + 2 H+ + Hexadecenoate (n-C16:1) | cytosol | 3.1.1.5 | SEEJ0720_RS37455 or WP_000487685.1 | -
Lysophospholipase L2 (2-acylglycerophosphotidate, n-C18:0) | 2-octadecanoyl-sn-glycerol 3-phosphate + H2O => Glycerol 3-phosphate + 2 H+ + octadecanoate (n-C18:0) | cytosol | 3.1.1.5 | WP_000487685.1 or SEEJ0720_RS37455 | -
Lysophospholipase L2 (2-acylglycerophosphotidate, n-C18:1) | 2-octadec-11-enoyl-sn-glycerol 3-phosphate + H2O => Glycerol 3-phosphate + 2 H+ + octadecenoate (n-C18:1) | cytosol | 3.1.1.5 | SEEJ0720_RS37455 or WP_000487685.1 | -
Lysophospholipase L2 (2-acylglycerophosphoethanolamine, n-C12:0) | 2-Acyl-sn-glycero-3-phosphoethanolamine (n-C12:0) + H2O => laurate + sn-Glycero-3-phosphoethanolamine + H+ | cytosol | 3.1.1.5 | SEEJ0720_RS37455 or WP_000487685.1 | -
Lysophospholipase L2 (2-acylglycerophosphoethanolamine, n-C14:0) | 2-Acyl-sn-glycero-3-phosphoethanolamine (n-C14:0) + H2O => sn-Glycero-3-phosphoethanolamine + H+ + tetradecanoate (n-C14:0) | cytosol | 3.1.1.5 | SEEJ0720_RS37455 or WP_000487685.1 | -
Lysophospholipase L2 (2-acylglycerophosphoethanolamine, n-C14:1) | 2-Acyl-sn-glycero-3-phosphoethanolamine (n-C14:1) + H2O => sn-Glycero-3-phosphoethanolamine + H+ + tetradecenoate (n-C14:1) | cytosol | 3.1.1.5 | WP_000487685.1 or SEEJ0720_RS37455 | -
Lysophospholipase L2 (2-acylglycerophosphoethanolamine, n-C16:0) | 2-Acyl-sn-glycero-3-phosphoethanolamine (n-C16:0) + H2O => sn-Glycero-3-phosphoethanolamine + H+ + Hexadecanoate (n-C16:0) | cytosol | 3.1.1.5 | SEEJ0720_RS37455 or WP_000487685.1 | -
Lysophospholipase L2 (2-acylglycerophosphoethanolamine, n-C16:1) | 2-Acyl-sn-glycero-3-phosphoethanolamine (n-C16:1) + H2O => sn-Glycero-3-phosphoethanolamine + H+ + Hexadecenoate (n-C16:1) | cytosol | 3.1.1.5 | SEEJ0720_RS37455 or WP_000487685.1 | -
Lysophospholipase L2 (2-acylglycerophosphoethanolamine, n-C18:0) | 2-Acyl-sn-glycero-3-phosphoethanolamine (n-C18:0) + H2O => sn-Glycero-3-phosphoethanolamine + H+ + octadecanoate (n-C18:0) | cytosol | 3.1.1.5 | WP_000487685.1 or SEEJ0720_RS37455 | -
Lysophospholipase L2 (2-acylglycerophosphoethanolamine, n-C18:1) | 2-Acyl-sn-glycero-3-phosphoethanolamine (n-C18:1) + H2O => sn-Glycero-3-phosphoethanolamine + H+ + octadecenoate (n-C18:1) | cytosol | 3.1.1.5 | SEEJ0720_RS37455 or WP_000487685.1 | -
Lysophospholipase L2 (2-acylglycerophosphoglycerol, n-C12:0) | 2-Acyl-sn-glycero-3-phosphoglycerol (n-C12:0) + H2O => laurate + Glycerophosphoglycerol + H+ | cytosol | 3.1.1.5 | WP_000487685.1 or SEEJ0720_RS37455 | -
Lysophospholipase L2 (2-acylglycerophosphoglycerol, n-C14:0) | 2-Acyl-sn-glycero-3-phosphoglycerol (n-C14:0) + H2O => Glycerophosphoglycerol + H+ + tetradecanoate (n-C14:0) | cytosol | 3.1.1.5 | SEEJ0720_RS37455 or WP_000487685.1 | -
Lysophospholipase L2 (2-acylglycerophosphoglycerol, n-C14:1) | 2-Acyl-sn-glycero-3-phosphoglycerol (n-C14:1) + H2O => Glycerophosphoglycerol + H+ + tetradecenoate (n-C14:1) | cytosol | 3.1.1.5 | WP_000487685.1 or SEEJ0720_RS37455 | -
Lysophospholipase L2 (2-acylglycerophosphoglycerol, n-C16:0) | 2-Acyl-sn-glycero-3-phosphoglycerol (n-C16:0) + H2O => Glycerophosphoglycerol + H+ + Hexadecanoate (n-C16:0) | cytosol | 3.1.1.5 | WP_000487685.1 or SEEJ0720_RS37455 | -
Lysophospholipase L2 (2-acylglycerophosphoglycerol, n-C16:1) | 2-Acyl-sn-glycero-3-phosphoglycerol (n-C16:1) + H2O => Glycerophosphoglycerol + H+ + Hexadecenoate (n-C16:1) | cytosol | 3.1.1.5 | SEEJ0720_RS37455 or WP_000487685.1 | -
Lysophospholipase L2 (2-acylglycerophosphoglycerol, n-C18:0) | 2-Acyl-sn-glycero-3-phosphoglycerol (n-C18:0) + H2O => Glycerophosphoglycerol + H+ + octadecanoate (n-C18:0) | cytosol | 3.1.1.5 | SEEJ0720_RS37455 or WP_000487685.1 | -
Lysophospholipase L2 (2-acylglycerophosphoglycerol, n-C18:1) | 2-Acyl-sn-glycero-3-phosphoglycerol (n-C18:1) + H2O => Glycerophosphoglycerol + H+ + octadecenoate (n-C18:1) | cytosol | 3.1.1.5 | WP_000487685.1 or SEEJ0720_RS37455 | -
Serine-phosphoethanolamine ethanolaminephosphohydrolase | H2O + Serine phosphoethanolamine <=> O-phosphonatoethanaminium(1-) + H+ + L-serine | cytosol | - | SEEJ0720_RS31720 | -
Phosphoethanolamine Cytidyltransferase | CTP + O-phosphonatoethanaminium(1-) + H+ => CDP-ethanolamine(1-) + Diphosphate | cytosol | 2.7.7.14 | SEEJ0720_RS32165 | -
Alkyl Acylglycerol Phosphoethanolamine Transferase | 1-alkyl 2-acylglycerol + CDP-ethanolamine(1-) + H+ => 1-alkyl 2-acylglycerol 3-phosphoethanolamine + CMP + H2O | cytosol | - | SEEJ0720_RS28755 or WP_000964138.1 | -
S-Adenosyl-L-Methionine:Ethanolamine-Phosphate N-Methyltransferase | S-Adenosyl-L-methionine + O-phosphonatoethanaminium(1-) <=> N-methylethanolaminium phosphate(1-) + S-Adenosyl-L-homocysteine + H+ | cytosol | 2.1.1.103 | WP_001528952.1 | -
CTP:N-methylethanolamine-phosphate cytidylyltransferase | N-methylethanolaminium phosphate(1-) + CTP + H+ <=> CDP-N-methylethanolamine + Diphosphate | cytosol | - | SEEJ0720_RS25185 or WP_000741649.1 | -